bin21.fa_assembly.RAST.mdl (vicru93/Community-scale-metabolic-modelling-in-AD): Terpenoid backbone biosynthesis
Organism: an organism or community that the file does not name
13 reactions and 14 genes.
The model file names no subsystems; reactions are grouped by the subsystem or pathway that their identifiers have in BiGG, VMH, KEGG or MetaCyc, so a group may be only a fragment of its pathway.

1. dimethyallyl diphosphate:NADP+ oxidoreductase (rxn04996_c0), EC 1.17.1.2
   NADPH + H+ + 1-Hydroxy-2-methyl-2-butenyl 4-diphosphate => H2O + NADP + DMAPP  (cytosol)
   Genes: bin21.fa_assembly.RAST.CDS.1386 and bin21.fa_assembly.RAST.CDS.1386_mRNA
   KEGG R07219; MetaNetX MNXR97525

2. Isopentenyl-diphosphate delta3-delta2-isomerase (rxn00830_c0), EC 5.3.3.2
   Isopentenyldiphosphate <=> DMAPP  (cytosol)
   Genes: bin21.fa_assembly.RAST.CDS.35 and bin21.fa_assembly.RAST.CDS.35_mRNA
   Rhea 23287; KEGG R01123; MetaNetX MNXR100796

3. Dimethylallyl-diphosphate:isopentenyl-diphosphate (rxn01213_c0), EC 2.5.1.1
   Isopentenyldiphosphate + DMAPP => Geranyldiphosphate + PPi + H+  (cytosol)
   Rhea 22411; KEGG R01658; MetaNetX MNXR97512

4. Geranyl-diphosphate:isopentenyl-diphosphate geranyltrans-transferase (rxn01466_c0), EC 2.5.1.10
   Isopentenyldiphosphate + Geranyldiphosphate => PPi + H+ + Farnesyldiphosphate  (cytosol)
   Rhea 19364; KEGG R02003; MetaNetX MNXR99634

5. trans,trans-Farnesyl-diphosphate:isopentenyl-diphosphate farnesyltranstransferase (rxn01486_c0), EC 2.5.1.29
   Isopentenyldiphosphate + Farnesyldiphosphate => PPi + H+ + Geranylgeranyl diphosphate  (cytosol)
   Genes: bin21.fa_assembly.RAST.CDS.1238 and bin21.fa_assembly.RAST.CDS.1238_mRNA
   Rhea 17656, 17654; KEGG R02061; MetaNetX MNXR99650

6. 1-Deoxy-D-xylulose-5-phosphate isomeroreductase (rxn03958_c0), EC 1.1.1.267
   NADP + 2-C-methyl-D-erythritol4-phosphate <=> NADPH + H+ + 1-deoxy-D-xylulose5-phosphate  (cytosol)
   Genes: bin21.fa_assembly.RAST.CDS.987 and bin21.fa_assembly.RAST.CDS.987_mRNA
   Rhea 13720; KEGG R05688; MetaNetX MNXR97830

7. 1-hydroxy-2-methyl-2-(E)-butenyl 4-diphosphate reductase (dmpp) (rxn08352_c0), EC 1.17.1.2
   NADH + H+ + 1-Hydroxy-2-methyl-2-butenyl 4-diphosphate => H2O + NAD + DMAPP  (cytosol)
   Genes: (bin21.fa_assembly.RAST.CDS.1386 and bin21.fa_assembly.RAST.CDS.1386_mRNA) or bin21.fa_assembly.RAST.CDS.1386
   Rhea 24827, 24828; KEGG R08210; MetaNetX MNXR97524, MNXR111778

8. isopentenyl-diphosphate:NAD+ oxidoreductase (rxn08756_c0), EC 1.17.1.2
   NADH + H+ + 1-Hydroxy-2-methyl-2-butenyl 4-diphosphate => H2O + NAD + Isopentenyldiphosphate  (cytosol)
   Genes: bin21.fa_assembly.RAST.CDS.1386 and bin21.fa_assembly.RAST.CDS.1386_mRNA
   Rhea 24490; KEGG R08209; MetaNetX MNXR100874

9. PPTT (rxn03892_c0), EC 2.5.1.-, 2.5.1.33
   Isopentenyldiphosphate + pendp => PPi + H+ + all-trans-Hexaprenyl diphosphate  (cytosol)
   Rhea 22635; KEGG R05613; MetaNetX MNXR103150

10. CTP: 2-C-Methyl-D-erythritol 4-phosphate cytidylyltransferase (rxn03907_c0), EC 2.7.7.60
   CTP + 2-C-methyl-D-erythritol4-phosphate => PPi + 4--cytidine5-diphospho-2-C-methyl-D-erythritol  (cytosol)
   Genes: bin21.fa_assembly.RAST.CDS.460 and bin21.fa_assembly.RAST.CDS.460_mRNA
   Rhea 13432; KEGG R05633; MetaNetX MNXR96807

11. ATP:4-(Cytidine 5'-diphospho)-2-C-methyl-D-erythritol 2-phosphotransferase (rxn03908_c0), EC 2.7.1.148
   ATP + 4--cytidine5-diphospho-2-C-methyl-D-erythritol => ADP + H+ + 2-phospho-4--cytidine5-diphospho-2-C-methyl-D-erythritol  (cytosol)
   Genes: bin21.fa_assembly.RAST.CDS.773 and bin21.fa_assembly.RAST.CDS.773_mRNA
   Rhea 18440, 18438; KEGG R05634; MetaNetX MNXR96558

12. 2-Phospho-4-(cytidine 5'-diphospho)-2-C-methyl-D-erythritol CMP-lyase (cyclizing) (rxn03910_c0), EC 4.6.1.12
   2-phospho-4--cytidine5-diphospho-2-C-methyl-D-erythritol <=> CMP + 2-C-methyl-D-erythritol2-4-cyclodiphosphate  (cytosol)
   Genes: bin21.fa_assembly.RAST.CDS.1192 and bin21.fa_assembly.RAST.CDS.1192_mRNA
   Rhea 23865, 23867; KEGG R05637; MetaNetX MNXR101424

13. isopentenyl-diphosphate:NAD(P)+ oxidoreductase (rxn04113_c0), EC 1.17.1.2
   NADPH + H+ + 1-Hydroxy-2-methyl-2-butenyl 4-diphosphate => H2O + NADP + Isopentenyldiphosphate  (cytosol)
   Genes: (bin21.fa_assembly.RAST.CDS.1386 and bin21.fa_assembly.RAST.CDS.1386_mRNA) or bin21.fa_assembly.RAST.CDS.1386
   Rhea 24491; KEGG R05884; MetaNetX MNXR100810, MNXR109914